BU (cumbof/muODE): D-arabinose degradation I
Organism: an organism or community that the file does not name
7 reactions and 5 genes.

1. glycolaldehyde:NAD+ oxidoreductase (rxn00979_c0), EC 1.2.1.21
   H2O + NAD + Glycolaldehyde ⇌ 2 H+ + NADH + Glycolate  (cytosol)
   KEGG R01333; MetaNetX MNXR100060

2. D-arabinose aldose-ketose-isomerase (rxn01152_c0), EC 5.3.1.3
   D-Arabinose ⇌ D-Ribulose  (cytosol)
   Genes: CP102263_1_966
   KEGG R01577; MetaNetX MNXR95909

3. L-fucose aldose-ketose-isomerase (rxn02263_c0), EC 5.3.1.25
   L-Fucose ⇌ L-Fuculose  (cytosol)
   Genes: CP102263_1_966
   KEGG R03163; MetaNetX MNXR107994

4. ATP:L-fuculose 1-phosphotransferase (rxn02319_c0), EC 2.7.1.51
   ATP + L-Fuculose → H+ + ADP + L-Fuculose1-phosphate  (cytosol)
   Genes: CP102263_1_2231 or CP102263_1_452
   KEGG R03241; MetaNetX MNXR99469

5. L-Fuculose-1-phosphate lactaldehyde-lyase (rxn01620_c0), EC 4.1.2.17
   L-Fuculose1-phosphate ⇌ Glycerone-phosphate + L-Lactaldehyde  (cytosol)
   Genes: CP102263_1_2578 or CP102263_1_968
   KEGG R02262; MetaNetX MNXR99470

6. (S)-lactaldehyde:NAD+ oxidoreductase (rxn01053_c0), EC 1.2.1.21
   H2O + NAD + L-Lactaldehyde → 2 H+ + NADH + L-Lactate  (cytosol)
   KEGG R01446; MetaNetX MNXR101018

7. D-arabinose aldose-ketose-isomerase (rxn15227_c0), EC 5.3.1.3
   D-Arabinose ⇌ alpha-D-Ribulose  (cytosol)
   Genes: CP102263_1_966